One subsystem of Path2Models BMID000000141160, a genome-scale metabolic model of Campylobacter hominis (strain ATCC BAA-381 / LMG 19568 / NCTC 13146 / CH001A): 3 reactions and 3 genes.
The model assigns no subsystems; reactions are grouped by the KEGG pathway of their KEGG reaction, so a group may be only a fragment of its pathway. Arrows are two-way because the pipeline did not curate directions.

1. Isocitrate:NADP+ oxidoreductase (decarboxylating), EC 1.1.1.42
   CO(2) + 2-oxoglutarate + NADPH ⇌ NADP(+) + isocitrate(3-)  (intracellular)
   Genes: CHAB381_1135
   KEGG R00267

2. L-cysteinylglycine dipeptidase, EC 3.4.11.1, 3.4.11.2, 3.4.11.23, 3.4.13.-, 3.4.13.18, 3.4.13.3
   H2O + L-cysteinylglycine ⇌ glycine + L-cysteine zwitterion  (intracellular)
   Genes: CHAB381_1046 or CHAB381_0810
   KEGG R00899

3. R04951, EC 3.4.11.1, 3.4.11.2, 3.4.11.23, 3.4.13.-
   H2O + R-S-Cysteinylglycine ⇌ S-alkyl-L-cysteine + glycine  (intracellular)
   Genes: CHAB381_1046 or CHAB381_0810
   KEGG R04951

Genes: CHAB381_1135, CHAB381_1046, CHAB381_0810

Subsystem: Glutathione metabolism